Propanoate metabolism in Lactobacillus delbrueckii subsp. bulgaricus ATCC 11842 = JCM 1002
Subsystem of Lactobacillus delbrueckii subsp. bulgaricus ATCC 11842 = JCM 1002 (Tjmoutinho/Lactobacillus), a genome-scale metabolic model of Lactobacillus delbrueckii subsp. bulgaricus ATCC 11842 = JCM 1002. It holds 6 reactions and 9 genes.
The model file names no subsystems; reactions are grouped by the subsystem or pathway that their identifiers have in BiGG, VMH, KEGG or MetaCyc, so a group may be only a fragment of its pathway.

- Pyruvate + D-methylmalonyl-CoA <=> Oxaloacetate + Propionyl-CoA in the cytosol. (S)-2-Methyl-3-oxopropanoyl-CoA:pyruvate carboxyltransferase (EC 2.1.3.1), encoded by 390333_._12_._peg_._2470 or 390333_._12_._peg_._2471 or 390333_._12_._peg_._2472.
- Pyruvate + Malonyl-CoA <=> Acetyl-CoA + Oxaloacetate in the cytosol. Malonyl-CoA:pyruvate carboxytransferase (EC 2.1.3.1), encoded by 390333_._12_._peg_._2470 or 390333_._12_._peg_._2471 or 390333_._12_._peg_._2472.
- Phosphate + Propionyl-CoA <=> CoA + Propionyl phosphate in the cytosol. propanoyl-CoA:phosphate propanoyltransferase (EC 2.3.1.-, 2.3.1.222, 2.3.1.8), encoded by 390333_._12_._peg_._434.
- ATP + Propionate <=> ADP + Propionyl phosphate in the cytosol. ATP:propanoate phosphotransferase (EC 2.7.2.1, 2.7.2.15), encoded by 390333_._12_._peg_._492.
- NADP + CoA + 3-Oxopropanoate <=> NADPH + H+ + Malonyl-CoA in the cytosol. 3-oxopropanoate:NADP+ oxidoreductase (CoA-malonylating) (EC 1.2.1.-, 1.2.1.18, 1.2.1.75), encoded by 390333_._12_._peg_._1103 or 390333_._12_._peg_._1104.
- NAD + 2-Hydroxybutyrate <=> NADH + H+ + 2-Oxobutyrate in the cytosol. 2-Hydroxybutyrate:NAD+ oxidoreductase (EC 1.1.1.27), encoded by 390333_._12_._peg_._1789 or 390333_._12_._peg_._2506.

Genes: 390333_._12_._peg_._2470, 390333_._12_._peg_._2471, 390333_._12_._peg_._2472, 390333_._12_._peg_._1103, 390333_._12_._peg_._1104, 390333_._12_._peg_._434, 390333_._12_._peg_._492, 390333_._12_._peg_._1789, 390333_._12_._peg_._2506